Reactions with no subsystem in Kitasatospora setae (strain ATCC 33774 / DSM 43861 / JCM 3304 / KCC A-0304 / NBRC 14216 / KM-6054) (part 7 of 7)
Subsystem of Path2Models BMID000000141454, a genome-scale metabolic model of Kitasatospora setae (strain ATCC 33774 / DSM 43861 / JCM 3304 / KCC A-0304 / NBRC 14216 / KM-6054). It holds 895 reactions and 930 genes.

771. MNXR63920_i, EC 2.4.1.129
   H(+) + a peptidoglycan dimer (meso-diaminopimelate containing) + Undecaprenyl diphosphate ⇌ 2 N-acetylmuramoyl-L-alanyl-D-glutamyl-meso-2,6-diaminopimelyl-D-alanyl-D-alanine-diphosphoundecaprenyl-N-acetylglucosamine  (intracellular)
   Genes: MetaCyc_GJFD_2116_MONOMER

772. MNXR20884_i
   H(+) + 2-oxo-2H-pyran-4,6-dicarboxylate + Cl(-) ⇌ 6-chloro-2-hydroxy-4-carboxymuconate-6-semialdehyde  (intracellular)

773. MNXR21031_i
   (5-hydroxyindol-3-yl)acetaldehyde + L-cysteine zwitterion ⇌ 5-hydroxyindole thiazolidine carboxylate + H2O  (intracellular)

774. MNXR20243_i, EC 2.5.1.-
   O-phosphonato-L-homoserine(2-) + L-cysteine zwitterion ⇌ L-cystathionine dizwitterion + phosphate  (intracellular)
   Genes: MetaCyc_GJFD_4734_MONOMER

775. glycinamide ribonucleotide transformylase (MNXR2552_i), EC 2.1.2.-
   H(+) + N(2)-formyl-N(1)-(5-phospho-D-ribosyl)glycinamide(2-) + ADP + phosphate ⇌ ATP + formate + N(1)-(5-phospho-D-ribosyl)glycinamide(1-)  (intracellular)
   Genes: MetaCyc_GJFD_1082_MONOMER or MetaCyc_GJFD_3058_MONOMER
   KEGG R06974

776. MNXR63637_i, EC 2.6.1.-
   H(+) + an aminated amine donor + vanillin ⇌ vanillylamine + a deaminated amine donor  (intracellular)
   Genes: MetaCyc_GJFD_895_MONOMER or MetaCyc_GJFD_1443_MONOMER or MetaCyc_GJFD_1538_MONOMER or MetaCyc_GJFD_1539_MONOMER or MetaCyc_GJFD_1631_MONOMER or MetaCyc_GJFD_1741_MONOMER or MetaCyc_GJFD_1919_MONOMER or MetaCyc_GJFD_2083_MONOMER or MetaCyc_GJFD_2183_MONOMER or MetaCyc_GJFD_2254_MONOMER or MetaCyc_GJFD_2730_MONOMER or MetaCyc_GJFD_3478_MONOMER or MetaCyc_GJFD_3830_MONOMER or MetaCyc_GJFD_4229_MONOMER or MetaCyc_GJFD_4659_MONOMER or MetaCyc_GJFD_4660_MONOMER or MetaCyc_GJFD_4766_MONOMER or MetaCyc_GJFD_5273_MONOMER or MetaCyc_GJFD_5957_MONOMER or MetaCyc_GJFD_6112_MONOMER or MetaCyc_GJFD_6460_MONOMER or MetaCyc_GJFD_6522_MONOMER or MetaCyc_GJFD_6721_MONOMER or MetaCyc_GJFD_6749_MONOMER or MetaCyc_GJFD_6967_MONOMER

777. MNXR62219_i, EC 2.6.1.-
   H(+) + an aminated amine donor + deamino α-keto demethylphosphinothricin ⇌ demethyl-phosphinothricin + a deaminated amine donor  (intracellular)

778. R09093 (MNXR18591_i)
   (6R)-5,10-methylenetetrahydrofolate + H2O ⇌ formaldehyde + (6S)-5,6,7,8-tetrahydrofolate  (intracellular)
   KEGG R09093

779. methanol:hydrogen-peroxide oxidoreductase (MNXR4427_i), EC 1.11.1.21, 1.11.1.6, 1.11.1.7
   2 H2O + formaldehyde ⇌ methanol + hydrogen peroxide  (intracellular)
   Genes: KSE_05800 or KSE_18160 or KSE_63470 or KSE_17760
   KEGG R00602

780. MNXR21002_i, EC 3.1.1.1
   H(+) + methanol + indole-3-acetate ⇌ methyl indole-3-acetate + H2O  (intracellular)
   Genes: MetaCyc_GJFD_6843_MONOMER

781. MNXR24752_i, EC 3.1.1.1
   H(+) + methanol + salicylate ⇌ methyl salicylate + H2O  (intracellular)
   Genes: MetaCyc_GJFD_6843_MONOMER

782. MNXR62209_i, EC 3.1.1.1
   H2O + methyl (-)-jasmonate ⇌ H(+) + methanol + jasmonate  (intracellular)
   Genes: MetaCyc_GJFD_6843_MONOMER

783. MNXR62026_i, EC 2.1.2.9
   (6S)-5,6,7,8-tetrahydrofolate + N-formylmethionyl-tRNA(fMet) ⇌ 10-formyltetrahydrofolate(2-) + L-methionyl-tRNA(fMet)  (intracellular)
   Genes: MetaCyc_GJFD_1355_MONOMER

784. citrate hydroxymutase (MNXR30608_i), EC 4.2.1.3
   isocitrate(3-) ⇌ citrate  (intracellular)
   Genes: KSE_26430
   KEGG R01324

785. 3-isopropylmalate dehydratase (MNXR6217_i), EC 4.2.1.33
   (2S)-2-isopropylmalate(2-) ⇌ (2R,3S)-3-isopropylmalate(2-)  (intracellular)
   Genes: KSE_51400 or KSE_51410 or MetaCyc_GJFD_5148_MONOMER or MetaCyc_GJFD_5149_MONOMER
   KEGG R10170

786. MNXR48354_i, EC 5.4.99.12
   a tRNA pseudouridine38-40 ⇌ a tRNA uridine38-40  (intracellular)
   Genes: MetaCyc_GJFD_3129_MONOMER or MetaCyc_GJFD_5319_MONOMER

787. MNXR9565_i, EC 1.14.11.34
   H(+) + H2O + guanidine + (S)-1-pyrroline-5-carboxylate ⇌ H(+) + N(omega)-hydroxyarginine  (intracellular)

788. MNXR24194_i, EC 5.99.1.-
   a DNA segment ⇌ a DNA segment in reverse orientation  (intracellular)
   Genes: MetaCyc_GJFD_3282_MONOMER or MetaCyc_GJFD_4295_MONOMER or MetaCyc_GJFD_5256_MONOMER

789. MNXR9339_i, EC 3.1.3.73
   H2O + adenosylcobalamin 5'-phosphate ⇌ adenosylcobalamin + phosphate  (intracellular)

790. MNXR61737_i, EC 3.2.2.17
   a DNA containing pyrimidine dimer + H2O ⇌ a DNA containing abasic site  (intracellular)
   Genes: MetaCyc_GJFD_2838_MONOMER

791. MNXR20028_i, EC 4.2.99.18
   a 3'-terminal unsaturated sugar + a 5'-phosphopolynucleotide ⇌ a DNA containing abasic site  (intracellular)
   Genes: MetaCyc_GJFD_3603_MONOMER or MetaCyc_GJFD_5174_MONOMER

792. MNXR24138_i, EC 4.2.99.18
   a DNA containing a apyrimidinic site ⇌ a damaged DNA pyrimidine  (intracellular)
   Genes: MetaCyc_GJFD_3603_MONOMER or MetaCyc_GJFD_5174_MONOMER

793. MNXR24139_i, EC 3.2.2.23
   an AP(apurinic or apyrimidinic) site created by glycosylic bond cleavage ⇌ a damaged DNA (purine or pyrimidine)  (intracellular)
   Genes: MetaCyc_GJFD_5174_MONOMER

794. MNXR62032_i, EC 5.1.99.1
   (S)-methylmalonyl-CoA ⇌ (R)-methylmalonyl-CoA  (intracellular)
   Genes: MetaCyc_GJFD_5039_MONOMER

795. MNXR20334_i
   CoA + an apo aryl-carrier protein + APO-ENTB ⇌ ENTB-CPLX + a holo aryl-carrier protein + adenosine 3',5'-bisphosphate  (intracellular)
   Genes: MetaCyc_GJFD_370_MONOMER or MetaCyc_GJFD_1665_MONOMER or MetaCyc_GJFD_2426_MONOMER or MetaCyc_GJFD_2746_MONOMER or MetaCyc_GJFD_3285_MONOMER or MetaCyc_GJFD_6529_MONOMER or MetaCyc_GJFD_6757_MONOMER

796. MNXR21150_i
   CoA + VC0771-MONOMER ⇌ CPLX-7944 + adenosine 3',5'-bisphosphate  (intracellular)
   Genes: MetaCyc_GJFD_370_MONOMER or MetaCyc_GJFD_1665_MONOMER or MetaCyc_GJFD_2426_MONOMER or MetaCyc_GJFD_2746_MONOMER or MetaCyc_GJFD_3285_MONOMER or MetaCyc_GJFD_6529_MONOMER or MetaCyc_GJFD_6757_MONOMER

797. MNXR62415_i, EC 3.2.1.52
   H2O + an N-acetyl-D-galactosalaminyl-[glycoprotein] ⇌ Polysaccharide + N-acetyl-beta-D-galactosamine  (intracellular)
   Genes: MetaCyc_GJFD_157_MONOMER or MetaCyc_GJFD_2870_MONOMER or MetaCyc_GJFD_4936_MONOMER

798. 4-hydroxy-3-methoxycinnamoyl-sugar hydrolase (MNXR60385_i), EC 3.1.1.73
   2 H(+) + Polysaccharide + ferulate ⇌ feruloyl-polysaccharide + H2O  (intracellular)
   Genes: MetaCyc_GJFD_7396_MONOMER
   KEGG R07292

799. MNXR24216_i, EC 3.2.2.20
   3-methyladenine + a DNA containing a purinic site ⇌ a DNA with alkylated adenine + H2O  (intracellular)
   Genes: MetaCyc_GJFD_4850_MONOMER

800. MNXR20792_i
   (S)-4,5-dihydroxypentane-2,3-dione ⇌ (2S,4S)-2-methyl-2,4-dihydroxydihydrofuran-3-one  (intracellular)

801. MNXR20794_i
   H2O + (2S,4S)-2-methyl-2,4-dihydroxydihydrofuran-3-one ⇌ (2S,4S)-2-methyl-2,3,3,4-tetrahydroxytetrahydrofuran  (intracellular)

802. MNXR63002_i
   2-Hydroxy-2,4-pentadienoate ⇌ (3Z)-2-oxopent-3-enoate  (intracellular)

803. MNXR24096_i, EC 1.14.13.105
   H(+) + 3-isopropenyl-6-oxoheptanoate ⇌ 7-hydroxy-4-isopropenyl-7-methyloxepan-2-one  (intracellular)

804. MNXR62124_i
   (S)-4,5-dihydroxypentane-2,3-dione ⇌ (2R,4S)-2-methyl-2,4-dihydroxydihydrofuran-3-one  (intracellular)

805. MNXR62125_i
   H2O + (2R,4S)-2-methyl-2,4-dihydroxydihydrofuran-3-one ⇌ (2R,4S)-2-methyltetrahydrofuran-2,3,3,4-tetrol  (intracellular)

806. MNXR63184_i
   2-acylglycerol ⇌ a monoacylglycerol  (intracellular)

807. MNXR49336_i, EC 5.2.1.8
   peptidylproline (ω = 180) ⇌ peptidylproline (ω = 0)  (intracellular)
   Genes: MetaCyc_GJFD_132_MONOMER or MetaCyc_GJFD_234_MONOMER or MetaCyc_GJFD_1412_MONOMER or MetaCyc_GJFD_3933_MONOMER or MetaCyc_GJFD_4722_MONOMER or MetaCyc_GJFD_6672_MONOMER or MetaCyc_GJFD_6673_MONOMER or MetaCyc_GJFD_6674_MONOMER

808. MNXR63873_i, EC 2.7.7.-
   single-stranded DNA ⇌ a short RNA Segment  (intracellular)
   Genes: MetaCyc_GJFD_2498_MONOMER

809. MNXR5372_i, EC 2.7.1.17
   H(+) + D-xylulose 5-phosphate(2-) + ADP ⇌ ATP + D-xylulose  (intracellular)
   Genes: MetaCyc_GJFD_1040_MONOMER or MetaCyc_GJFD_2494_MONOMER

810. MNXR32942_i, EC 5.3.1.5
   aldehydo-D-xylose ⇌ D-xylulose  (intracellular)
   Genes: MetaCyc_GJFD_1041_MONOMER

811. MNXR63919_i
   3-trans,5-cis-tetradecadienoyl-CoA ⇌ 2-trans,5-cis-tetradecadienoyl-CoA  (intracellular)

812. MNXR24269_i
   H2O + 2-trans,5-cis-tetradecadienoyl-CoA ⇌ 3-hydroxy-5-cis-tetradecenoyl-CoA  (intracellular)
   Genes: MetaCyc_GJFD_1658_MONOMER or MetaCyc_GJFD_4851_MONOMER or MetaCyc_GJFD_5467_MONOMER or MetaCyc_GJFD_6184_MONOMER or MetaCyc_GJFD_6185_MONOMER or MetaCyc_GJFD_6419_MONOMER or MetaCyc_GJFD_7407_MONOMER or MetaCyc_GJFD_7487_MONOMER

813. MNXR62606_i, EC 3.1.1.29
   H2O + Asn-tRNA(Asn) ⇌ 2 H(+) + L-asparagine zwitterion + tRNA(Asn)  (intracellular)
   Genes: MetaCyc_GJFD_4645_MONOMER

814. MNXR61873_i, EC 3.1.1.29
   H2O + N-substituted aminoacyl-tRNA ⇌ an N-substituted amino acid + polynucleotide  (intracellular)
   Genes: MetaCyc_GJFD_4645_MONOMER

815. MNXR63853_i
   polynucleotide ⇌ tRNA containing 5,6-dihydrouridine  (intracellular)
   Genes: MetaCyc_GJFD_2513_MONOMER

816. MNXR62578_i, EC 3.2.1.-
   maltotetraose ⇌ cellulose + H2O  (intracellular)
   Genes: MetaCyc_GJFD_7025_MONOMER

817. MNXR49662_i, EC 3.2.1.4
   cellodextrin ⇌ cellulose + H2O  (intracellular)
   Genes: MetaCyc_GJFD_229_MONOMER or MetaCyc_GJFD_382_MONOMER or MetaCyc_GJFD_792_MONOMER or MetaCyc_GJFD_1780_MONOMER or MetaCyc_GJFD_4087_MONOMER or MetaCyc_GJFD_5493_MONOMER or MetaCyc_GJFD_5602_MONOMER or MetaCyc_GJFD_5681_MONOMER or MetaCyc_GJFD_5682_MONOMER or MetaCyc_GJFD_5787_MONOMER or MetaCyc_GJFD_6650_MONOMER or MetaCyc_GJFD_6731_MONOMER or MetaCyc_GJFD_6905_MONOMER or MetaCyc_GJFD_7025_MONOMER or MetaCyc_GJFD_7424_MONOMER

818. MNXR23832_i, EC 4.1.99.16
   germacradienol ⇌ (1S,4aS)-1,4a-dimethyl-1,2,3,4,4a,5,6,8a-octahydronaphthalene + acetone  (intracellular)
   Genes: MetaCyc_GJFD_4608_MONOMER

819. MNXR23833_i, EC 4.1.99.16
   H2O + (1S,4aS)-1,4a-dimethyl-1,2,3,4,4a,5,6,8a-octahydronaphthalene ⇌ (-)-geosmin  (intracellular)
   Genes: MetaCyc_GJFD_4608_MONOMER

820. ATP:1,6-anhydro-N-acetylmuramate 6-phosphotransferase (MNXR726_i), EC 2.7.1.170
   H2O + 1,6-anhydro-N-acetyl-beta-muramate + ATP ⇌ H(+) + N-acetyl-beta-muramate 6-phosphate + ADP  (intracellular)
   KEGG R09640

821. MNXR2316_i, EC 6.3.3.2
   (6R)-5,10-methenyltetrahydrofolate + ADP + phosphate ⇌ (6S)-5-formyltetrahydrofolate(2-) + ATP  (intracellular)
   Genes: MetaCyc_GJFD_4582_MONOMER

822. MNXR4586_i, EC 2.7.1.16, 2.7.1.47
   H(+) + D-ribulose 5-phosphate(2-) + ADP ⇌ ATP + D-ribulose  (intracellular)

823. MNXR61929_i, EC 4.1.99.3
   cyclobutadipyrimidine ⇌ DNA-Adjacent-Pyrimidines  (intracellular)
   Genes: MetaCyc_GJFD_965_MONOMER

824. MNXR62778_i
   H(+) + H2O + N-methylmyosmine ⇌ H(+) + pseudooxynicotine  (intracellular)

825. MNXR63914_i, EC 3.2.1.-
   alpha-lactose ⇌ beta-(1->6)-galactobiose  (intracellular)
   Genes: MetaCyc_GJFD_4456_MONOMER

826. MNXR24190_i, EC 6.5.1.-
   a 3' half-tRNA molecule with a hydroxyl on its 5' end ⇌ a ligated tRNA  (intracellular)
   Genes: MetaCyc_GJFD_1186_MONOMER or MetaCyc_GJFD_4455_MONOMER

827. MNXR24435_i, EC 3.1.3.12
   trehalose-cis-keto-mono-mycolate + phosphate ⇌ 6-O-cis-keto-mycolyl-trehalose-6-phosphate + H2O  (intracellular)
   Genes: MetaCyc_GJFD_4405_MONOMER

828. MNXR24432_i, EC 3.1.3.12
   alpha,alpha'-trehalose 6-mycolate + phosphate ⇌ 6-O-mycolyl-trehalose-6-phosphate + H2O  (intracellular)
   Genes: MetaCyc_GJFD_4405_MONOMER

829. MNXR24436_i, EC 3.1.3.12
   trehalose-trans-keto-mono-mycolate + phosphate ⇌ 6-O-trans-keto-mycolyl-trehalose-6-phosphate + H2O  (intracellular)
   Genes: MetaCyc_GJFD_4405_MONOMER

830. MNXR24433_i, EC 3.1.3.12
   trehalose-cis-methoxy-mono-mycolate + phosphate ⇌ 6-O-cis-methoxy-mycolyl-trehalose-6-phosphate + H2O  (intracellular)
   Genes: MetaCyc_GJFD_4405_MONOMER

831. MNXR24434_i, EC 3.1.3.12
   trehalose-trans-methoxy-mono-mycolate + phosphate ⇌ 6-O-trans-methoxy-mycolyl-trehalose-6-phosphate + H2O  (intracellular)
   Genes: MetaCyc_GJFD_4405_MONOMER

832. MNXR62226_i, EC 4.1.2.25
   glycolaldehyde + 2-amino-6-(hydroxymethyl)-7,8-dihydropteridin-4-ol ⇌ 7,8-dihydromonapterin  (intracellular)
   Genes: MetaCyc_GJFD_4387_MONOMER

833. MNXR11325_i, EC 2.7.8.26
   H(+) + GMP(3-) + adenosylcobalamin 5'-phosphate ⇌ adenosylcobinamide-GDP + alpha-ribazole 5'-phosphate(2-)  (intracellular)
   Genes: MetaCyc_GJFD_2200_MONOMER

834. MNXR61609_i, EC 2.7.1.156
   H(+) + a purine diphosphate + adenosylcobinamide phosphate(1-) ⇌ a purine triphosphate + adenosylcobinamide  (intracellular)
   Genes: MetaCyc_GJFD_2198_MONOMER

835. MNXR20037_i, EC 5.3.3.14
   a cis-Δ3-decenoyl-[acp] ⇌ a trans-Δ2-decenoyl-[acp]  (intracellular)

836. MNXR19655_i, EC 3.1.22.4
   DNA combined with exogenous DNA to form a recombinational junction ⇌ resolution of recombinational junction formation of two intact strands  (intracellular)
   Genes: MetaCyc_GJFD_1398_MONOMER or MetaCyc_GJFD_1422_MONOMER

837. MNXR9193_i, EC 5.4.99.28
   a tRNA pseudouridine32 ⇌ a tRNA uridine32  (intracellular)
   Genes: MetaCyc_GJFD_2097_MONOMER

838. MNXR20822_i, EC 2.3.1.-
   a (R)-3-hydroxycerotoyl-[acp] ⇌ a trans-hexacos-2-enoyl-[acp] + H2O  (intracellular)

839. MNXR9197_i, EC 5.4.99.20
   a 23S rRNA pseudouridine2457 ⇌ a 23S rRNA uridine2457  (intracellular)
   Genes: MetaCyc_GJFD_2097_MONOMER

840. MNXR21745_i, EC 5.4.99.24
   a 23S rRNA pseudouridine955/2504/2580 ⇌ a 23S rRNA uridine955/2504/2580  (intracellular)
   Genes: MetaCyc_GJFD_2097_MONOMER

841. MNXR9198_i, EC 5.4.99.21
   a 23S rRNA pseudouridine2604 ⇌ a uridine2604 in 23S rRNA  (intracellular)
   Genes: MetaCyc_GJFD_2097_MONOMER

842. MNXR21744_i, EC 5.4.99.23
   a 23S rRNA pseudouridine1911/1915/1917 ⇌ a 23S rRNA uridine1911/1915/1917  (intracellular)
   Genes: MetaCyc_GJFD_2097_MONOMER

843. MNXR20621_i, EC 1.11.1.7
   2 H2O + 2 a phenoxyl radical of a phenolic donor ⇌ a phenolic donor + hydrogen peroxide  (intracellular)
   Genes: MetaCyc_GJFD_314_MONOMER or MetaCyc_GJFD_482_MONOMER or MetaCyc_GJFD_1763_MONOMER or MetaCyc_GJFD_4094_MONOMER

844. MNXR21218_i, EC 1.11.2.-
   H2O + phenoxy radical VI ⇌ 2 H(+) + phenoxy radical VII + hydrogen peroxide  (intracellular)
   Genes: MetaCyc_GJFD_314_MONOMER or MetaCyc_GJFD_482_MONOMER or MetaCyc_GJFD_1763_MONOMER or MetaCyc_GJFD_4094_MONOMER

845. MNXR21219_i, EC 1.11.2.-
   H2O + phenoxy radical VI ⇌ phenoxy radical VIII + hydrogen peroxide  (intracellular)
   Genes: MetaCyc_GJFD_314_MONOMER or MetaCyc_GJFD_482_MONOMER or MetaCyc_GJFD_1763_MONOMER or MetaCyc_GJFD_4094_MONOMER

846. MNXR36879_i, EC 3.2.1.132
   chitosan ⇌ a chitosan fragment  (intracellular)
   Genes: MetaCyc_GJFD_1498_MONOMER or MetaCyc_GJFD_4082_MONOMER or MetaCyc_GJFD_4089_MONOMER

847. MNXR63871_i
   ADP + single-stranded DNA + phosphate ⇌ a supercoiled duplex DNA + ATP  (intracellular)
   Genes: MetaCyc_GJFD_1_MONOMER or MetaCyc_GJFD_5_MONOMER or MetaCyc_GJFD_3082_MONOMER or MetaCyc_GJFD_3885_MONOMER or MetaCyc_GJFD_4423_MONOMER or MetaCyc_GJFD_4885_MONOMER or MetaCyc_GJFD_4886_MONOMER or MetaCyc_GJFD_4896_MONOMER or MetaCyc_GJFD_5166_MONOMER or MetaCyc_GJFD_5408_MONOMER or MetaCyc_GJFD_5456_MONOMER or MetaCyc_GJFD_7666_MONOMER or MetaCyc_GJFD_7670_MONOMER

848. MNXR24206_i, EC 2.7.7.-
   an insertion sequence element IS30 ⇌ an insertion sequence IS30 with integrated transposon  (intracellular)
   Genes: MetaCyc_GJFD_11_MONOMER or MetaCyc_GJFD_29_MONOMER or MetaCyc_GJFD_31_MONOMER or MetaCyc_GJFD_32_MONOMER or MetaCyc_GJFD_100_MONOMER or MetaCyc_GJFD_264_MONOMER or MetaCyc_GJFD_432_MONOMER or MetaCyc_GJFD_433_MONOMER or MetaCyc_GJFD_434_MONOMER or MetaCyc_GJFD_435_MONOMER or MetaCyc_GJFD_485_MONOMER or MetaCyc_GJFD_486_MONOMER or MetaCyc_GJFD_530_MONOMER or MetaCyc_GJFD_531_MONOMER or MetaCyc_GJFD_542_MONOMER or MetaCyc_GJFD_543_MONOMER or MetaCyc_GJFD_544_MONOMER or MetaCyc_GJFD_545_MONOMER or MetaCyc_GJFD_564_MONOMER or MetaCyc_GJFD_565_MONOMER or MetaCyc_GJFD_778_MONOMER or MetaCyc_GJFD_1860_MONOMER or MetaCyc_GJFD_1861_MONOMER or MetaCyc_GJFD_1914_MONOMER or MetaCyc_GJFD_1962_MONOMER or MetaCyc_GJFD_1963_MONOMER or MetaCyc_GJFD_2216_MONOMER or MetaCyc_GJFD_2219_MONOMER or MetaCyc_GJFD_2220_MONOMER or MetaCyc_GJFD_2221_MONOMER or MetaCyc_GJFD_2222_MONOMER or MetaCyc_GJFD_2223_MONOMER or MetaCyc_GJFD_2224_MONOMER or MetaCyc_GJFD_2225_MONOMER or MetaCyc_GJFD_2227_MONOMER or MetaCyc_GJFD_2230_MONOMER or MetaCyc_GJFD_2231_MONOMER or MetaCyc_GJFD_2232_MONOMER or MetaCyc_GJFD_2366_MONOMER or MetaCyc_GJFD_2444_MONOMER or MetaCyc_GJFD_2445_MONOMER or MetaCyc_GJFD_2496_MONOMER or MetaCyc_GJFD_2944_MONOMER or MetaCyc_GJFD_3222_MONOMER or MetaCyc_GJFD_3223_MONOMER or MetaCyc_GJFD_3795_MONOMER or MetaCyc_GJFD_3796_MONOMER or MetaCyc_GJFD_3797_MONOMER or MetaCyc_GJFD_3799_MONOMER or MetaCyc_GJFD_3800_MONOMER or MetaCyc_GJFD_4113_MONOMER or MetaCyc_GJFD_4199_MONOMER or MetaCyc_GJFD_4200_MONOMER or MetaCyc_GJFD_4201_MONOMER or MetaCyc_GJFD_4202_MONOMER or MetaCyc_GJFD_4204_MONOMER or MetaCyc_GJFD_4205_MONOMER or MetaCyc_GJFD_4296_MONOMER or MetaCyc_GJFD_4297_MONOMER or MetaCyc_GJFD_5227_MONOMER or MetaCyc_GJFD_5839_MONOMER or MetaCyc_GJFD_5927_MONOMER or MetaCyc_GJFD_5984_MONOMER or MetaCyc_GJFD_6772_MONOMER or MetaCyc_GJFD_6775_MONOMER or MetaCyc_GJFD_6776_MONOMER or MetaCyc_GJFD_6852_MONOMER or MetaCyc_GJFD_7016_MONOMER or MetaCyc_GJFD_7233_MONOMER or MetaCyc_GJFD_7553_MONOMER or MetaCyc_GJFD_7565_MONOMER or MetaCyc_GJFD_7566_MONOMER or MetaCyc_GJFD_7567_MONOMER or MetaCyc_GJFD_7571_MONOMER or MetaCyc_GJFD_7639_MONOMER or MetaCyc_GJFD_7640_MONOMER or MetaCyc_GJFD_7642_MONOMER or MetaCyc_GJFD_7660_MONOMER

849. (S)-4-Hydroxymandelate racemase (MNXR15580_i), EC 5.1.2.2
   (S)-4-hydroxymandelate ⇌ (R)-4-hydroxymandelate  (intracellular)
   Genes: MetaCyc_GJFD_4075_MONOMER
   KEGG R04161

850. MNXR22449_i, EC 2.7.1.175
   H(+) + alpha-maltose 1-phosphate + ADP ⇌ ATP + alpha-maltose  (intracellular)
   Genes: MetaCyc_GJFD_85_MONOMER or MetaCyc_GJFD_5069_MONOMER or MetaCyc_GJFD_7586_MONOMER

851. beta-Lactamhydrolase (MNXR37040_i), EC 3.5.2.6
   beta-lactam + H2O ⇌ a substituted β-amino acid  (intracellular)
   Genes: MetaCyc_GJFD_206_MONOMER or MetaCyc_GJFD_429_MONOMER or MetaCyc_GJFD_460_MONOMER or MetaCyc_GJFD_461_MONOMER or MetaCyc_GJFD_3595_MONOMER or MetaCyc_GJFD_3697_MONOMER or MetaCyc_GJFD_5784_MONOMER
   KEGG R03743

852. MNXR61838_i, EC 5.99.1.3
   ATP + double-stranded DNA ⇌ a negatively supercoiled DNA + ADP + phosphate  (intracellular)
   Genes: MetaCyc_GJFD_3923_MONOMER or MetaCyc_GJFD_3924_MONOMER

853. MNXR20040_i, EC 5.99.1.2
   a negatively supercoiled DNA ⇌ a relaxed DNA  (intracellular)
   Genes: MetaCyc_GJFD_3576_MONOMER

854. MNXR63995_i
   actinorhodin intermediate ⇌ 2 Dihydrokalafungin  (intracellular)

855. MNXR9199_i, EC 5.4.99.22
   a pseudouridine2605 in 23S rRNA ⇌ a 23S rRNA uridine2605  (intracellular)
   Genes: MetaCyc_GJFD_2097_MONOMER or MetaCyc_GJFD_5766_MONOMER

856. MNXR63993_i, EC 2.3.1.-
   octaketide ⇌ a (1'-hydroxy-3',5'-dioxo-2'-(3''-oxobutanoyl)cyclohexyl)-3,5-dioxohexanethioate-[PKS-acp]  (intracellular)

857. RXN-13908
   10-formyltetrahydrofolate-4a-carbinolamine: C20H21N7O8 ⇌ q-10-formyldihydrofolate: C20H19N7O7 + H2O  (intracellular)
   Genes: MetaCyc_GJFD_5735_MONOMER

858. MNXR20567_i, EC 2.7.1.59
   H(+) + N-acetyl-D-glucosamine 6-phosphate + ADP ⇌ N-acetyl-beta-D-glucosamine + ATP  (intracellular)
   Genes: MetaCyc_GJFD_4400_MONOMER

859. MNXR63890_i, EC 3.2.1.52
   N-acetyl-beta-D-glucosamine + 1,6-anhydro-N-acetyl-beta-muramate ⇌ N-acetyl-β-D-glucosamine(anhydrous)-N-acetylmuramate + H2O  (intracellular)
   Genes: MetaCyc_GJFD_157_MONOMER or MetaCyc_GJFD_2870_MONOMER or MetaCyc_GJFD_4936_MONOMER

860. MNXR63918_i, EC 3.1.2.-
   H2O + 3-trans,5-cis-tetradecadienoyl-CoA ⇌ H(+) + CoA + 3-trans,5-cis-tetradecadienoate  (intracellular)
   Genes: MetaCyc_GJFD_5781_MONOMER or MetaCyc_GJFD_6414_MONOMER

861. (2S)-2-Methylacyl-CoA 2-epimerase (MNXR48726_i), EC 5.1.99.4
   (2R)-2-methylacyl-CoA ⇌ (2S)-2-methylacyl-CoA  (intracellular)
   Genes: MetaCyc_GJFD_1879_MONOMER
   KEGG R04729

862. MNXR24544_i, EC 2.3.1.-
   a (R)-3-hydroxylignoceroyl-[acp] ⇌ a trans-tetracos-2-enoyl-[acp] + H2O  (intracellular)

863. MNXR24494_i, EC 2.3.1.-
   a (R)-3-hydroxyarachidoyl-[acp] ⇌ a trans-eicos-2-enoyl-[acp] + H2O  (intracellular)

864. ATP:D-hexose 6-phosphotransferase (MNXR11794_i), EC 2.7.1.1
   H(+) + D-hexose 6-phosphate + ADP ⇌ D-hexose + ATP  (intracellular)
   Genes: MetaCyc_GJFD_2152_MONOMER or MetaCyc_GJFD_6398_MONOMER
   KEGG R02848

865. MNXR24146_i
   DNA with G-A mismatch ⇌ DNA with removed adenine mismatch leaving an AP site  (intracellular)
   Genes: MetaCyc_GJFD_3417_MONOMER

866. RXN-14026
   CMP + H2O ⇌ cytidine + phosphate  (intracellular)
   Genes: MetaCyc_GJFD_4356_MONOMER or MetaCyc_GJFD_7482_MONOMER

867. MNXR21669_i, EC 4.2.1.-
   H2O + 5-chloro-4-hydroxy-2-oxopentanoate ⇌ 5-chloro-5-deoxy-D-ribonate  (intracellular)
   Genes: MetaCyc_GJFD_3384_MONOMER

868. MNXR21666_i
   H(+) + 5-chloro-5-deoxy-D-ribonate ⇌ 5-chloro-5-deoxy-D-ribono-γ-lactone + H2O  (intracellular)

869. MNXR21943_i
   H2O + (9Z,12Z)-15,16-epoxyoctadeca-9,12-dienoate ⇌ (9Z,12Z)-15,16-dihydroxyoctadeca-9,12-dienoate  (intracellular)
   Genes: MetaCyc_GJFD_199_MONOMER

870. MNXR21944_i
   (12Z,15Z)-9,10-epoxyoctadeca-12,15-dienoate + H2O ⇌ (12Z,15Z)-9,10-dihydroxyoctadeca-12,15-dienoate  (intracellular)
   Genes: MetaCyc_GJFD_199_MONOMER

871. MNXR62122_i, EC 2.7.1.16
   H(+) + L-xylulose 5-phosphate(2-) + ADP ⇌ L(or D)-ribulose + ATP  (intracellular)
   Genes: MetaCyc_GJFD_7417_MONOMER

872. MNXR5448_i, EC 2.7.1.16
   H(+) + ADP + L-ribulose 5-phosphate(2-) ⇌ ATP + L-ribulose  (intracellular)

873. MNXR5440_i, EC 5.3.1.4
   L-ribulose ⇌ L-arabinopyranose  (intracellular)
   Genes: MetaCyc_GJFD_7419_MONOMER

874. MNXR21945_i
   H2O + (9Z,15Z)-12,13-epoxy-octadeca-9,15-dienoate ⇌ (9Z,15Z)-12,13-dihydroxyoctadeca-9,15-dienoate  (intracellular)
   Genes: MetaCyc_GJFD_199_MONOMER

875. MNXR61727_i, EC 3.2.1.8
   H2O + a (1→4)-β-D-xylan ⇌ xylotetraose  (intracellular)
   Genes: MetaCyc_GJFD_1122_MONOMER or MetaCyc_GJFD_5961_MONOMER or MetaCyc_GJFD_7389_MONOMER or MetaCyc_GJFD_7396_MONOMER or MetaCyc_GJFD_7398_MONOMER

876. MNXR61705_i, EC 3.2.1.37
   H2O + xylotetraose ⇌ beta-D-xylose  (intracellular)
   Genes: MetaCyc_GJFD_5972_MONOMER

877. MNXR61714_i, EC 3.2.1.55
   H2O + a (1->5)-α-L-arabinan oligosaccharide ⇌ beta-L-arabinofuranose  (intracellular)
   Genes: MetaCyc_GJFD_7384_MONOMER or MetaCyc_GJFD_7385_MONOMER or MetaCyc_GJFD_7395_MONOMER

878. RXN-14006
   S-methyl-5-thio-D-ribulose 1-phosphate(2-) ⇌ 1-methylthio-xylulose 5-phosphate: C6H11O7PS  (intracellular)

879. MNXR62102_i, EC 2.5.1.17
   ATP + cob(I)yrinate a,c-diamide ⇌ adenosylcob(III)yrinate a,c-diamide + triphosphate(4-)  (intracellular)
   Genes: MetaCyc_GJFD_5651_MONOMER

880. MNXR19809_i, EC 3.2.1.99
   a (1->5)-α-L-arabinan oligosaccharide ⇌ an L-arabinan + H2O  (intracellular)
   Genes: MetaCyc_GJFD_7384_MONOMER

881. MNXR49579_i, EC 3.2.1.-
   H2O + xyloglucan ⇌ a xyloglucan cellotetraose  (intracellular)

882. ATP:protein phosphotransferase (MNXR59119_i), EC 2.7.1.13, 2.7.11.1, 2.7.11.10, 2.7.11.11, 2.7.11.12, 2.7.11.13, 2.7.11.17, 2.7.11.21, 2.7.11.22, 2.7.11.24, 2.7.11.25, 2.7.11.30, 2.7.11.8, 2.7.11.9, 2.7.12.1, 2.7.12.2
   ATP + protein polypeptide chain ⇌ a phosphoprotein + ADP  (intracellular)
   Genes: MetaCyc_GJFD_321_MONOMER or MetaCyc_GJFD_412_MONOMER or MetaCyc_GJFD_417_MONOMER or MetaCyc_GJFD_449_MONOMER or MetaCyc_GJFD_508_MONOMER or MetaCyc_GJFD_591_MONOMER or MetaCyc_GJFD_765_MONOMER or MetaCyc_GJFD_946_MONOMER or MetaCyc_GJFD_1053_MONOMER or MetaCyc_GJFD_1234_MONOMER or MetaCyc_GJFD_1306_MONOMER or MetaCyc_GJFD_1451_MONOMER or MetaCyc_GJFD_1786_MONOMER or MetaCyc_GJFD_1946_MONOMER or MetaCyc_GJFD_2090_MONOMER or MetaCyc_GJFD_2139_MONOMER or MetaCyc_GJFD_2385_MONOMER or MetaCyc_GJFD_2459_MONOMER or MetaCyc_GJFD_2886_MONOMER or MetaCyc_GJFD_2887_MONOMER or MetaCyc_GJFD_3097_MONOMER or MetaCyc_GJFD_3098_MONOMER or MetaCyc_GJFD_3099_MONOMER or MetaCyc_GJFD_3303_MONOMER or MetaCyc_GJFD_3526_MONOMER or MetaCyc_GJFD_3780_MONOMER or MetaCyc_GJFD_3869_MONOMER or MetaCyc_GJFD_3870_MONOMER or MetaCyc_GJFD_3941_MONOMER or MetaCyc_GJFD_3954_MONOMER or MetaCyc_GJFD_4255_MONOMER or MetaCyc_GJFD_4277_MONOMER or MetaCyc_GJFD_4498_MONOMER or MetaCyc_GJFD_4669_MONOMER or MetaCyc_GJFD_4778_MONOMER or MetaCyc_GJFD_4812_MONOMER or MetaCyc_GJFD_4813_MONOMER or MetaCyc_GJFD_4963_MONOMER or MetaCyc_GJFD_5044_MONOMER or MetaCyc_GJFD_5352_MONOMER or MetaCyc_GJFD_5482_MONOMER or MetaCyc_GJFD_5500_MONOMER or MetaCyc_GJFD_5707_MONOMER or MetaCyc_GJFD_6080_MONOMER or MetaCyc_GJFD_6148_MONOMER or MetaCyc_GJFD_6302_MONOMER or MetaCyc_GJFD_6539_MONOMER or MetaCyc_GJFD_6540_MONOMER or MetaCyc_GJFD_6767_MONOMER or MetaCyc_GJFD_6877_MONOMER or MetaCyc_GJFD_6985_MONOMER or MetaCyc_GJFD_7240_MONOMER
   KEGG R00162

883. MNXR61689_i, EC 3.2.1.14
   H2O + chitin ⇌ chitodextrin  (intracellular)
   Genes: MetaCyc_GJFD_1659_MONOMER or MetaCyc_GJFD_1670_MONOMER or MetaCyc_GJFD_1725_MONOMER or MetaCyc_GJFD_1935_MONOMER or MetaCyc_GJFD_2417_MONOMER or MetaCyc_GJFD_2628_MONOMER or MetaCyc_GJFD_2750_MONOMER or MetaCyc_GJFD_2805_MONOMER or MetaCyc_GJFD_2806_MONOMER or MetaCyc_GJFD_4253_MONOMER or MetaCyc_GJFD_4912_MONOMER or MetaCyc_GJFD_7219_MONOMER

884. MNXR62644_i, EC 3.2.1.14
   H2O + chitodextrin ⇌ beta-D-GlcpNAc-(1->4)-beta-D-GlcpNAc-(1->4)-beta-D-GlcpNAc  (intracellular)
   Genes: MetaCyc_GJFD_1659_MONOMER or MetaCyc_GJFD_1670_MONOMER or MetaCyc_GJFD_1725_MONOMER or MetaCyc_GJFD_1935_MONOMER or MetaCyc_GJFD_2417_MONOMER or MetaCyc_GJFD_2628_MONOMER or MetaCyc_GJFD_2750_MONOMER or MetaCyc_GJFD_2805_MONOMER or MetaCyc_GJFD_2806_MONOMER or MetaCyc_GJFD_4912_MONOMER or MetaCyc_GJFD_7219_MONOMER

885. MNXR24324_i, EC 3.1.13.1
   AMP + RNase II substrate with no poly-A tail ⇌ RNase II poly-A substrate mRNA  (intracellular)
   Genes: MetaCyc_GJFD_497_MONOMER or MetaCyc_GJFD_513_MONOMER or MetaCyc_GJFD_948_MONOMER or MetaCyc_GJFD_1976_MONOMER or MetaCyc_GJFD_2380_MONOMER or MetaCyc_GJFD_2541_MONOMER or MetaCyc_GJFD_2592_MONOMER or MetaCyc_GJFD_3046_MONOMER

886. MNXR62222_i
   H(+) + Cob(II)alamin + N-acetyl-phophinothricin tripeptide ⇌ N-acetyl-demethylphophinothricin tripeptide + methylcobalamin  (intracellular)

887. MNXR21052_i
   H2O + 1-carboxylatovinyl carboxylatophosphonate(3-) ⇌ 2-phosphono-formylglycerate  (intracellular)
   Genes: MetaCyc_GJFD_4677_MONOMER

888. MNXR21056_i
   H(+) + CMP + phosphate + 2-phosphono-formylglycerate ⇌ 3-phospho-D-glycerate + H2O + CMP-5'-phosphonoformate  (intracellular)

889. MNXR22021_i, EC 3.1.1.1
   H2O + salicyl-6-hydroxy-2-cyclohexene-on-oyl ⇌ H(+) + salicyl alcohol + 6-hydroxy-2-cyclohexen-one-carboxylate  (intracellular)
   Genes: MetaCyc_GJFD_6843_MONOMER

890. MNXR22022_i, EC 3.1.1.1
   H2O + benzyl-6-hydroxy-2-cyclohexene-on-oyl ⇌ H(+) + benzyl alcohol + 6-hydroxy-2-cyclohexen-one-carboxylate  (intracellular)
   Genes: MetaCyc_GJFD_6843_MONOMER

891. MNXR19906_i, EC 3.4.21.88
   cleaved repressor LexA ⇌ repressor LexA  (intracellular)
   Genes: MetaCyc_GJFD_5395_MONOMER

892. MNXR20666_i, EC 3.1.3.48
   H2O + a protein-L-tyrosine phosphate ⇌ a [protein]-L-tyrosine + phosphate  (intracellular)
   Genes: MetaCyc_GJFD_390_MONOMER or MetaCyc_GJFD_602_MONOMER or MetaCyc_GJFD_1051_MONOMER or MetaCyc_GJFD_3530_MONOMER or MetaCyc_GJFD_3730_MONOMER or MetaCyc_GJFD_4184_MONOMER or MetaCyc_GJFD_5011_MONOMER or MetaCyc_GJFD_6822_MONOMER

893. BIOMASS_REACTION
   glycine + L-tyrosine zwitterion + L-aspartate(1-) + L-lysinium(1+) + L-threonine zwitterion + L-isoleucine zwitterion + L-leucine zwitterion + L-valine zwitterion + L-argininium(1+) + L-asparagine zwitterion + glutamate(1-) + L-glutamine zwitterion + L-proline + L-histidine zwitterion + L-alanine zwitterion + L-serine + L-cysteine zwitterion + L-methionine zwitterion + L-phenylalanine + L-tryptophan zwitterion + AMP + GMP(3-) + CMP + UMP(2-) + dAMP + dGMP(2-) + dCMP(2-) + dTMP + glycogen + ATP → ADP + phosphate + biomass  (biomass)

894. MNXR63593_i, EC 1.11.1.7
   hydrogen peroxide + 2 Betanidin ⇌ betanidin quinone + 2 H2O + Betanidin  (intracellular)
   Genes: MetaCyc_GJFD_314_MONOMER or MetaCyc_GJFD_482_MONOMER or MetaCyc_GJFD_1763_MONOMER or MetaCyc_GJFD_4094_MONOMER

895. MNXR19827_i, EC 3.4.11.-, 3.4.11.2, 3.4.21.-
   polypeptide ⇌ 2 polypeptide  (intracellular)
   Genes: MetaCyc_GJFD_3301_MONOMER or MetaCyc_GJFD_2624_MONOMER or MetaCyc_GJFD_5512_MONOMER or MetaCyc_GJFD_5592_MONOMER